RECON1 (escher/escher.github.io): Hyaluronan metabolism
Organism: Homo sapiens
5 reactions and 6 genes.
The model file names no subsystems; reactions are grouped by the subsystem or pathway that their identifiers have in BiGG, VMH, KEGG or MetaCyc, so a group may be only a fragment of its pathway.

- hyaluronan + H2O -> hyaluronan degradation product 1 + D-Glucuronate in the lysosome. beta-glucuronidase, lysosomal, encoded by GUSB.
- hyaluronan degradation product 1 + H2O -> hyaluronan biosynthesis, precursor 1 + N-Acetyl-D-glucosamine in the lysosome. beta-N-acetylhexosaminidase, lysosomal, encoded by (HEXA and HEXB) or HEXB or HEXA.
- hyaluronan biosynthesis, precursor 1 + 2 H2O -> D-Glucuronate + N-Acetyl-D-glucosamine in the lysosome. beta-glucuronidase, lysosomal, encoded by GUSB.
- uacgam(c) [cytosol] + UDP-D-glucuronate [cytosol] -> 2 udp(c) [cytosol] + 2 h(c) [cytosol] + hyaluronan biosynthesis, precursor 1 [extracellular space]. hyaluronan synthase, encoded by HAS1 or HAS2 or HAS3 or HAS3.
- uacgam(c) [cytosol] + UDP-D-glucuronate [cytosol] + hyaluronan biosynthesis, precursor 1 [extracellular space] -> 2 udp(c) [cytosol] + hyaluronan [extracellular space] + 2 h(c) [cytosol]. hyaluronan synthase, encoded by HAS1 or HAS2 or HAS3 or HAS3.